ecoli_k12_genome (kshitijtandon/fisabio-gapseq-workshop): ppGpp biosynthesis
Organism: an organism or community that the file does not name
16 reactions and 6 genes.

- ATP + 2'-Deoxy-5-hydroxymethylcytidine-5'-diphosphate <=> ADP + 2'-Deoxy-5-hydroxymethylcytidine-5'-triphosphate in the cytosol. ATP:2'-deoxy-5-hydroxymethylcytidine-5'-diphosphate phosphotransferase (EC 2.7.4.6), encoded by NP_417013.1.
- ATP + UDP <=> ADP + UTP in the cytosol. ATP:UDP phosphotransferase (EC 2.7.4.6), encoded by NP_417013.1.
- ATP + GDP <=> ADP + GTP in the cytosol. ATP:GDP phosphotransferase (EC 2.7.4.6), encoded by NP_417013.1.
- ATP + NDP <=> ADP + NTP in the cytosol. ATP:nucleoside-diphosphate phosphotransferase (EC 2.7.4.6), encoded by NP_417013.1.
- ATP + GTP => 2 H+ + AMP + Guanosine 5'-triphosphate,3'-diphosphate in the cytosol. ATP:GTP 3'-diphosphotransferase (EC 2.7.6.5), encoded by NP_417264.1 or NP_418107.1.
- H2O + Guanosine 5'-triphosphate,3'-diphosphate => Phosphate + H+ + Guanosine 3',5'-bis(diphosphate) in the cytosol. Guanosine 3'-diphosphate 5'-triphosphate 5'-phosphohydrolase (EC 3.6.1.40), encoded by NP_416997.1 or NP_417224.1 or YP_026252.1.
- H2O + Guanosine 3',5'-bis(diphosphate) => PPi + GDP in the cytosol. guanosine-3',5'-bis(diphosphate) 3'-diphosphohydrolase (EC 3.1.7.2), encoded by NP_417264.1 or NP_418107.1.
- ATP + CDP <=> ADP + CTP in the cytosol. ATP:CDP phosphotransferase (EC 2.7.4.6), encoded by NP_417013.1.
- ATP + IDP <=> ADP + ITP in the cytosol. ATP:IDP phosphotransferase (EC 2.7.4.6), encoded by NP_417013.1.
- ATP + dADP <=> ADP + dATP in the cytosol. ATP:dADP phosphotransferase (EC 2.7.4.6), encoded by NP_417013.1.
- ATP + dGDP <=> ADP + dGTP in the cytosol. ATP:dGDP phosphotransferase (EC 2.7.4.6), encoded by NP_417013.1.
- ATP + dTDP <=> ADP + TTP in the cytosol. ATP:dTDP phosphotransferase (EC 2.7.4.6), encoded by NP_417013.1.
- ATP + dCDP <=> ADP + dCTP in the cytosol. ATP:dCDP phosphotransferase (EC 2.7.4.6), encoded by NP_417013.1.
- ATP + dUDP <=> ADP + dUTP in the cytosol. ATP:dUDP phosphotransferase (EC 2.7.4.6), encoded by NP_417013.1.
- ATP + dIDP <=> ADP + dITP in the cytosol. ATP:dIDP phosphotransferase (EC 2.7.4.6), encoded by NP_417013.1.
- ATP + GDP => 2 H+ + AMP + Guanosine 3',5'-bis(diphosphate) in the cytosol. GDP diphosphokinase (EC 2.7.6.5), encoded by NP_417264.1 or NP_418107.1.

Genes: NP_417013.1, NP_417264.1, NP_418107.1, NP_416997.1, NP_417224.1, YP_026252.1